A KEGG organism pathway
Organism: Xylella fastidiosa Hib4 (Prokaryotes > Bacteria > other Gammaproteobacteria > Xylella)
The steps and any description are KEGG's general ones. This genome's genes are matched to them by orthology.

## Reactions
[Dihydrolipoyllysine-residue succinyltransferase] S-glutaryldihydrolipoyllysine => Glutaryl-CoA. Glutaryl-CoA + Enzyme N6-(dihydrolipoyl)lysine <=> CoA + [Dihydrolipoyllysine-residue succinyltransferase] S-glutaryldihydrolipoyllysine (R02571, EC 2.3.1.61). Catalysed by 2-oxoglutarate dehydrogenase E2 component (dihydrolipoamide succinyltransferase): sucB (XFHB_04575).
Enzyme N6-(dihydrolipoyl)lysine => Enzyme N6-(lipoyl)lysine. Enzyme N6-(dihydrolipoyl)lysine + NAD+ <=> Enzyme N6-(lipoyl)lysine + NADH + H+ (R07618, EC 1.8.1.4). Catalysed by dihydrolipoyl dehydrogenase: lpdA (XFHB_04565), lpdA (XFHB_11015).

This pathway is Lysine degradation - Xylella fastidiosa Hib4.
KEGG pathway xfh00310
Class: Metabolism > Amino acid metabolism
